Pathway: Biosynthesis of amino acids - Paracoccus seriniphilus
KEGG pathway psew01230
Organism: Paracoccus seriniphilus (Prokaryotes > Bacteria > Alphaproteobacteria > Paracoccus)
The steps and any description are KEGG's general ones. This genome's genes are matched to them by orthology.
Class: Pathway map

[Valine/isoleucine biosynthesis, pyruvate => valine / 2-oxobutanoate => isoleucine (module M00019, complete in this genome)]
(1) Pyruvate => (S)-2-Acetolactate. (S)-2-Acetolactate + CO2 <=> 2 Pyruvate (R00226, EC 2.2.1.6). Catalysed by acetolactate synthase I/II/III large subunit: JHW44_04440, JHW44_15685; acetolactate synthase I/III small subunit: ilvN (JHW44_04435).
(2) (S)-2-Acetolactate <=> 3-Hydroxy-3-methyl-2-oxobutanoic acid (R05071, EC 1.1.1.86). Catalysed by ketol-acid reductoisomerase: ilvC (JHW44_12135).
(3) 3-Hydroxy-3-methyl-2-oxobutanoic acid => (R)-2,3-Dihydroxy-3-methylbutanoate. (R)-2,3-Dihydroxy-3-methylbutanoate + NADP+ <=> 3-Hydroxy-3-methyl-2-oxobutanoic acid + NADPH + H+ (R04440, EC 1.1.1.86). Catalysed by ketol-acid reductoisomerase: ilvC.
Alternative to steps 2-3: (S)-2-Acetolactate => (R)-2,3-Dihydroxy-3-methylbutanoate. (R)-2,3-Dihydroxy-3-methylbutanoate + NADP+ <=> (S)-2-Acetolactate + NADPH + H+ (R04439, EC 1.1.1.86). Catalysed by ketol-acid reductoisomerase: ilvC.
(4) (R)-2,3-Dihydroxy-3-methylbutanoate => 3-Methyl-2-oxobutanoic acid. (R)-2,3-Dihydroxy-3-methylbutanoate <=> 3-Methyl-2-oxobutanoic acid + H2O (R04441, EC 4.2.1.9). Catalysed by dihydroxy-acid dehydratase: ilvD (JHW44_12150).
(5) 3-Methyl-2-oxobutanoic acid <=> L-Valine. L-Valine + 2-Oxoglutarate <=> 3-Methyl-2-oxobutanoic acid + L-Glutamate (R01214, EC 2.6.1.42). Catalysed by branched-chain amino acid aminotransferase: JHW44_12715, JHW44_18835.
(6) New starting compound: 2-Oxobutanoate => (S)-2-Aceto-2-hydroxybutanoate. Pyruvate + 2-Oxobutanoate <=> (S)-2-Aceto-2-hydroxybutanoate + CO2 (R08648, EC 2.2.1.6). Catalysed by acetolactate synthase I/II/III large subunit: JHW44_04440, JHW44_15685; acetolactate synthase I/III small subunit: ilvN.
(7) (S)-2-Aceto-2-hydroxybutanoate <=> (R)-3-Hydroxy-3-methyl-2-oxopentanoate (R05069, EC 1.1.1.86). Catalysed by ketol-acid reductoisomerase: ilvC.
(8) (R)-3-Hydroxy-3-methyl-2-oxopentanoate => (R)-2,3-Dihydroxy-3-methylpentanoate. (R)-2,3-Dihydroxy-3-methylpentanoate + NADP+ <=> (R)-3-Hydroxy-3-methyl-2-oxopentanoate + NADPH + H+ (R05068, EC 1.1.1.86). Catalysed by ketol-acid reductoisomerase: ilvC.
(9) (R)-2,3-Dihydroxy-3-methylpentanoate => (S)-3-Methyl-2-oxopentanoic acid. (R)-2,3-Dihydroxy-3-methylpentanoate <=> (S)-3-Methyl-2-oxopentanoic acid + H2O (R05070, EC 4.2.1.9). Catalysed by dihydroxy-acid dehydratase: ilvD.
(10) (S)-3-Methyl-2-oxopentanoic acid <=> L-Isoleucine. L-Isoleucine + 2-Oxoglutarate <=> (S)-3-Methyl-2-oxopentanoic acid + L-Glutamate (R02199, EC 2.6.1.42). Catalysed by branched-chain amino acid aminotransferase: JHW44_12715, JHW44_18835.

[Lysine biosynthesis, succinyl-DAP pathway, aspartate => lysine (module M00016, complete in this genome)]
(1) L-Aspartate => 4-Phospho-L-aspartate. ATP + L-Aspartate <=> ADP + 4-Phospho-L-aspartate (R00480, EC 2.7.2.4). Catalysed by aspartate kinase: JHW44_06525, JHW44_09430.
(2) 4-Phospho-L-aspartate => L-Aspartate 4-semialdehyde. L-Aspartate 4-semialdehyde + Orthophosphate + NADP+ <=> 4-Phospho-L-aspartate + NADPH + H+ (R02291, EC 1.2.1.11). Catalysed by aspartate-semialdehyde dehydrogenase: JHW44_00435.
(3) L-Aspartate 4-semialdehyde => (2S,4S)-4-Hydroxy-2,3,4,5-tetrahydrodipicolinate. L-Aspartate 4-semialdehyde + Pyruvate <=> (2S,4S)-4-Hydroxy-2,3,4,5-tetrahydrodipicolinate + H2O (R10147, EC 4.3.3.7). Catalysed by 4-hydroxy-tetrahydrodipicolinate synthase: JHW44_12245.
(4) (2S,4S)-4-Hydroxy-2,3,4,5-tetrahydrodipicolinate => 2,3,4,5-Tetrahydrodipicolinate. 2,3,4,5-Tetrahydrodipicolinate + NAD+ + H2O <=> (2S,4S)-4-Hydroxy-2,3,4,5-tetrahydrodipicolinate + NADH + H+ (R04198, EC 1.17.1.8). Catalysed by 4-hydroxy-tetrahydrodipicolinate reductase: JHW44_00670. Alternatively: 2,3,4,5-Tetrahydrodipicolinate + NADP+ + H2O <=> (2S,4S)-4-Hydroxy-2,3,4,5-tetrahydrodipicolinate + NADPH + H+ (R04199, EC 1.17.1.8). Catalysed by 4-hydroxy-tetrahydrodipicolinate reductase: JHW44_00670.
(5) 2,3,4,5-Tetrahydrodipicolinate => N-Succinyl-2-L-amino-6-oxoheptanedioate. Succinyl-CoA + 2,3,4,5-Tetrahydrodipicolinate + H2O <=> CoA + N-Succinyl-2-L-amino-6-oxoheptanedioate (R04365, EC 2.3.1.117). Catalysed by 2,3,4,5-tetrahydropyridine-2,6-dicarboxylate N-succinyltransferase: dapD (JHW44_00385).
(6) N-Succinyl-2-L-amino-6-oxoheptanedioate => N-Succinyl-LL-2,6-diaminoheptanedioate. N-Succinyl-LL-2,6-diaminoheptanedioate + 2-Oxoglutarate <=> N-Succinyl-2-L-amino-6-oxoheptanedioate + L-Glutamate (R04475, EC 2.6.1.17). Catalysed by acetylornithine/N-succinyldiaminopimelate aminotransferase: JHW44_02980.
(7) N-Succinyl-LL-2,6-diaminoheptanedioate => LL-2,6-Diaminoheptanedioate. N-Succinyl-LL-2,6-diaminoheptanedioate + H2O <=> Succinate + LL-2,6-Diaminoheptanedioate (R02734, EC 3.5.1.18). Catalysed by succinyl-diaminopimelate desuccinylase: dapE (JHW44_02375).
(8) LL-2,6-Diaminoheptanedioate <=> meso-2,6-Diaminoheptanedioate (R02735, EC 5.1.1.7). Catalysed by diaminopimelate epimerase: JHW44_01500.
(9) meso-2,6-Diaminoheptanedioate => L-Lysine. meso-2,6-Diaminoheptanedioate <=> L-Lysine + CO2 (R00451, EC 4.1.1.20). Catalysed by diaminopimelate decarboxylase: lysA (JHW44_02480), JHW44_08955.

[Shikimate pathway, phosphoenolpyruvate + erythrose-4P => chorismate (module M00022, complete in this genome)]
(1) Phosphoenolpyruvate + D-Erythrose 4-phosphate => 2-Dehydro-3-deoxy-D-arabino-heptonate 7-phosphate. Phosphoenolpyruvate + D-Erythrose 4-phosphate + H2O <=> 2-Dehydro-3-deoxy-D-arabino-heptonate 7-phosphate + Orthophosphate (R01826, EC 2.5.1.54). Catalysed by 3-deoxy-7-phosphoheptulonate synthase: JHW44_06365.
(2) 2-Dehydro-3-deoxy-D-arabino-heptonate 7-phosphate => 3-Dehydroquinate. 2-Dehydro-3-deoxy-D-arabino-heptonate 7-phosphate <=> 3-Dehydroquinate + Orthophosphate (R03083, EC 4.2.3.4). Catalysed by 3-dehydroquinate synthase: JHW44_09050.
(3) 3-Dehydroquinate => 3-Dehydroshikimate. 3-Dehydroquinate <=> 3-Dehydroshikimate + H2O (R03084, EC 4.2.1.10). Catalysed by 3-dehydroquinate dehydratase II: aroQ (JHW44_16815).
(4) 3-Dehydroshikimate => Shikimate. Shikimate + NADP+ <=> 3-Dehydroshikimate + NADPH + H+ (R02413, EC 1.1.1.25). Catalysed by shikimate dehydrogenase: JHW44_00935.
(5) Shikimate => Shikimate 3-phosphate. ATP + Shikimate <=> ADP + Shikimate 3-phosphate (R02412, EC 2.7.1.71). Catalysed by shikimate kinase: JHW44_09055.
(6) Shikimate 3-phosphate => 5-O-(1-Carboxyvinyl)-3-phosphoshikimate. Phosphoenolpyruvate + Shikimate 3-phosphate <=> Orthophosphate + 5-O-(1-Carboxyvinyl)-3-phosphoshikimate (R03460, EC 2.5.1.19). Catalysed by 3-phosphoshikimate 1-carboxyvinyltransferase: aroA (JHW44_09130).
(7) 5-O-(1-Carboxyvinyl)-3-phosphoshikimate => Chorismate. 5-O-(1-Carboxyvinyl)-3-phosphoshikimate <=> Chorismate + Orthophosphate (R01714, EC 4.2.3.5). Catalysed by chorismate synthase: aroC (JHW44_13375).

[Tryptophan biosynthesis, chorismate => tryptophan (module M00023, complete in this genome)]
(1) Chorismate => Anthranilate. Chorismate + Ammonia <=> Anthranilate + Pyruvate + H2O (R00985, EC 4.1.3.27). Catalysed by anthranilate synthase component I: JHW44_05635; anthranilate synthase component II: JHW44_05615. Alternatively: Chorismate + L-Glutamine <=> Anthranilate + Pyruvate + L-Glutamate (R00986, EC 4.1.3.27). Catalysed by anthranilate synthase component I: JHW44_05635; anthranilate synthase component II: JHW44_05615.
(2) Anthranilate => N-(5-Phospho-D-ribosyl)anthranilate. N-(5-Phospho-D-ribosyl)anthranilate + Diphosphate <=> Anthranilate + 5-Phospho-alpha-D-ribose 1-diphosphate (R01073, EC 2.4.2.18). Catalysed by anthranilate phosphoribosyltransferase: trpD (JHW44_05610).
(3) N-(5-Phospho-D-ribosyl)anthranilate <=> 1-(2-Carboxyphenylamino)-1-deoxy-D-ribulose 5-phosphate (R03509, EC 5.3.1.24). Catalysed by phosphoribosylanthranilate isomerase: JHW44_04570.
(4) 1-(2-Carboxyphenylamino)-1-deoxy-D-ribulose 5-phosphate => Indoleglycerol phosphate. 1-(2-Carboxyphenylamino)-1-deoxy-D-ribulose 5-phosphate <=> Indoleglycerol phosphate + CO2 + H2O (R03508, EC 4.1.1.48). Catalysed by indole-3-glycerol phosphate synthase: trpC (JHW44_05600).
(5) Indoleglycerol phosphate => L-Tryptophan. L-Serine + Indoleglycerol phosphate <=> L-Tryptophan + D-Glyceraldehyde 3-phosphate + H2O (R02722, EC 4.2.1.20). Catalysed by tryptophan synthase alpha chain: JHW44_08845; tryptophan synthase beta chain: trpB (JHW44_04580).

[Ornithine biosynthesis, glutamate => ornithine (module M00028, complete in this genome)]
(1) L-Glutamate => N-Acetyl-L-glutamate. Acetyl-CoA + L-Glutamate <=> CoA + N-Acetyl-L-glutamate (R00259, EC 2.3.1.1). Catalysed by glutamate N-acetyltransferase / amino-acid N-acetyltransferase: argJ (JHW44_02545).
(2) N-Acetyl-L-glutamate => N-Acetyl-L-glutamate 5-phosphate. ATP + N-Acetyl-L-glutamate <=> ADP + N-Acetyl-L-glutamate 5-phosphate (R02649, EC 2.7.2.8). Catalysed by acetylglutamate kinase: argB (JHW44_04165).
(3) N-Acetyl-L-glutamate 5-phosphate => N-Acetyl-L-glutamate 5-semialdehyde. N-Acetyl-L-glutamate 5-semialdehyde + Orthophosphate + NADP+ <=> N-Acetyl-L-glutamate 5-phosphate + NADPH + H+ (R03443, EC 1.2.1.38). Catalysed by N-acetyl-gamma-glutamyl-phosphate reductase: argC (JHW44_13485).
(4) N-Acetyl-L-glutamate 5-semialdehyde => N-Acetylornithine. N-Acetylornithine + 2-Oxoglutarate <=> N-Acetyl-L-glutamate 5-semialdehyde + L-Glutamate (R02283, EC 2.6.1.11). Catalysed by acetylornithine/N-succinyldiaminopimelate aminotransferase: JHW44_02980.
(5) N-Acetylornithine => L-Ornithine. N-Acetylornithine + H2O <=> Acetate + L-Ornithine (R00669, EC 3.5.1.16). Catalysed by acetylornithine deacetylase: argE (JHW44_14790), argE (JHW44_16100), argE (JHW44_19410). Alternatively: N-Acetylornithine + L-Glutamate <=> L-Ornithine + N-Acetyl-L-glutamate (R02282, EC 2.3.1.35). Catalysed by glutamate N-acetyltransferase / amino-acid N-acetyltransferase: argJ.

[Glycolysis, core module involving three-carbon compounds (module M00002, complete in this genome)]
(1) Glycerone phosphate <=> D-Glyceraldehyde 3-phosphate. D-Glyceraldehyde 3-phosphate <=> Glycerone phosphate (R01015, EC 5.3.1.1). Catalysed by triosephosphate isomerase (TIM): JHW44_06200.
(2) D-Glyceraldehyde 3-phosphate <=> 3-Phospho-D-glyceroyl phosphate. D-Glyceraldehyde 3-phosphate + Orthophosphate + NAD+ <=> 3-Phospho-D-glyceroyl phosphate + NADH + H+ (R01061, EC 1.2.1.12). Catalysed by glyceraldehyde 3-phosphate dehydrogenase (phosphorylating): gap (JHW44_06820).
(3) 3-Phospho-D-glyceroyl phosphate <=> 3-Phospho-D-glycerate. ATP + 3-Phospho-D-glycerate <=> ADP + 3-Phospho-D-glyceroyl phosphate (R01512, EC 2.7.2.3). Catalysed by phosphoglycerate kinase: JHW44_08110.
(4) 3-Phospho-D-glycerate <=> 2-Phospho-D-glycerate. 2-Phospho-D-glycerate <=> 3-Phospho-D-glycerate (R01518, EC 5.4.2.12). Catalysed by 2,3-bisphosphoglycerate-independent phosphoglycerate mutase: JHW44_01640.
(5) 2-Phospho-D-glycerate <=> Phosphoenolpyruvate. 2-Phospho-D-glycerate <=> Phosphoenolpyruvate + H2O (R00658, EC 4.2.1.11). Catalysed by enolase 1/2/3: eno (JHW44_05935), eno (JHW44_18655).
(6) Phosphoenolpyruvate => Pyruvate. ATP + Pyruvate <=> ADP + Phosphoenolpyruvate (R00200, EC 2.7.1.40). Catalysed by pyruvate kinase: pyk (JHW44_10225).

[Pentose phosphate pathway, non-oxidative phase, fructose-6P => ribose-5P (module M00007, complete in this genome)]
(1) D-Fructose 6-phosphate + D-Glyceraldehyde 3-phosphate <=> D-Erythrose 4-phosphate + D-Xylulose 5-phosphate (R01067, EC 2.2.1.1). Catalysed by transketolase: tkt (JHW44_09080), JHW44_20010, JHW44_20015.
(2) D-Erythrose 4-phosphate + D-Fructose 6-phosphate <=> Sedoheptulose 7-phosphate + D-Glyceraldehyde 3-phosphate. Sedoheptulose 7-phosphate + D-Glyceraldehyde 3-phosphate <=> D-Erythrose 4-phosphate + D-Fructose 6-phosphate (R08575, EC 2.2.1.2). Catalysed by transaldolase: fsa (JHW44_02145).
(3) Sedoheptulose 7-phosphate + D-Glyceraldehyde 3-phosphate <=> D-Ribose 5-phosphate + D-Xylulose 5-phosphate (R01641, EC 2.2.1.1). Catalysed by transketolase: tkt, JHW44_20010, JHW44_20015.
(4) D-Xylulose 5-phosphate <=> D-Ribulose 5-phosphate. D-Ribulose 5-phosphate <=> D-Xylulose 5-phosphate (R01529, EC 5.1.3.1). Catalysed by ribulose-phosphate 3-epimerase: JHW44_13440.
(5) D-Ribulose 5-phosphate <=> D-Ribose 5-phosphate. D-Ribose 5-phosphate <=> D-Ribulose 5-phosphate (R01056, EC 5.3.1.6). Catalysed by ribose 5-phosphate isomerase A: rpiA (JHW44_06245).

[Serine biosynthesis, glycerate-3P => serine (module M00020, complete in this genome)]
(1) 3-Phospho-D-glycerate <=> 3-Phosphonooxypyruvate. 3-Phospho-D-glycerate + NAD+ <=> 3-Phosphonooxypyruvate + NADH + H+ (R01513, EC 1.1.1.95). Catalysed by D-3-phosphoglycerate dehydrogenase / 2-oxoglutarate reductase: JHW44_01245, JHW44_18940.
(2) 3-Phosphonooxypyruvate <=> O-Phospho-L-serine. O-Phospho-L-serine + 2-Oxoglutarate <=> 3-Phosphonooxypyruvate + L-Glutamate (R04173, EC 2.6.1.52). Catalysed by phosphoserine aminotransferase: JHW44_01250.
(3) O-Phospho-L-serine => L-Serine. O-Phospho-L-serine + H2O <=> L-Serine + Orthophosphate (R00582, EC 3.1.3.3). Catalysed by phosphoserine phosphatase: serB (JHW44_00415).

[Citrate cycle, first carbon oxidation, oxaloacetate => 2-oxoglutarate (module M00010, complete in this genome)]
(1) Oxaloacetate + Acetyl-CoA => Citrate. Citrate + CoA <=> Acetyl-CoA + H2O + Oxaloacetate (R00351, EC 2.3.3.1). Catalysed by citrate synthase: gltA (JHW44_11860).
(2) Citrate => Isocitrate. Citrate <=> cis-Aconitate + H2O (R01325, EC 4.2.1.3). Catalysed by aconitate hydratase: acnA (JHW44_10975); aconitate hydratase 2 / 2-methylisocitrate dehydratase: JHW44_19440. Then: Isocitrate <=> cis-Aconitate + H2O (R01900, EC 4.2.1.3). Catalysed by aconitate hydratase: acnA; aconitate hydratase 2 / 2-methylisocitrate dehydratase: JHW44_19440. Alternatively: Citrate <=> Isocitrate (R01324, EC 4.2.1.3). Catalysed by aconitate hydratase: acnA; aconitate hydratase 2 / 2-methylisocitrate dehydratase: JHW44_19440.
(3) Isocitrate => 2-Oxoglutarate. Isocitrate + NADP+ <=> Oxalosuccinate + NADPH + H+ (R01899, EC 1.1.1.42). Catalysed by isocitrate dehydrogenase: JHW44_03430. Then: Oxalosuccinate <=> 2-Oxoglutarate + CO2 (R00268, EC 1.1.1.42). Catalysed by isocitrate dehydrogenase: JHW44_03430. Alternatively: Isocitrate + NADP+ <=> 2-Oxoglutarate + CO2 + NADPH + H+ (R00267, EC 1.1.1.42). Catalysed by isocitrate dehydrogenase: JHW44_03430.

[Proline biosynthesis, glutamate => proline (module M00015, complete in this genome)]
(1) L-Glutamate => L-Glutamyl 5-phosphate. ATP + L-Glutamate <=> ADP + L-Glutamyl 5-phosphate (R00239, EC 2.7.2.11). Catalysed by glutamate 5-kinase: JHW44_05955.
(2) L-Glutamyl 5-phosphate => L-Glutamate 5-semialdehyde. L-Glutamate 5-semialdehyde + Orthophosphate + NADP+ <=> L-Glutamyl 5-phosphate + NADPH + H+ (R03313, EC 1.2.1.41). Catalysed by glutamate-5-semialdehyde dehydrogenase: JHW44_19090.
(3) L-Glutamate 5-semialdehyde => (S)-1-Pyrroline-5-carboxylate. L-Glutamate 5-semialdehyde <=> (S)-1-Pyrroline-5-carboxylate + H2O (R03314). Non-enzymatic.
(4) (S)-1-Pyrroline-5-carboxylate => L-Proline. L-Proline + NADP+ <=> (S)-1-Pyrroline-5-carboxylate + NADPH + H+ (R01251, EC 1.5.1.2). Catalysed by pyrroline-5-carboxylate reductase: JHW44_03335, proC (JHW44_17130).

[Arginine biosynthesis, ornithine => arginine (module M00844, complete in this genome)]
(1) Carbamoyl phosphate + L-Ornithine => L-Citrulline. Carbamoyl phosphate + L-Ornithine <=> Orthophosphate + L-Citrulline (R01398, EC 2.1.3.3). Catalysed by ornithine carbamoyltransferase: argF (JHW44_02985).
(2) L-Citrulline + L-Aspartate => N-(L-Arginino)succinate. ATP + L-Citrulline + L-Aspartate <=> AMP + Diphosphate + N-(L-Arginino)succinate (R01954, EC 6.3.4.5). Catalysed by argininosuccinate synthase: JHW44_02675.
(3) N-(L-Arginino)succinate => L-Arginine + Fumarate. N-(L-Arginino)succinate <=> Fumarate + L-Arginine (R01086, EC 4.3.2.1). Catalysed by argininosuccinate lyase: argH (JHW44_02470).

[Cysteine biosynthesis, serine => cysteine (module M00021, complete in this genome)]
(1) L-Serine => O-Acetyl-L-serine. L-Serine + Acetyl-CoA <=> O-Acetyl-L-serine + CoA (R00586, EC 2.3.1.30). Catalysed by serine O-acetyltransferase: cysE (JHW44_04915), JHW44_08940.
(2) O-Acetyl-L-serine + Hydrogen sulfide => L-Cysteine. O-Acetyl-L-serine + Hydrogen sulfide <=> L-Cysteine + Acetate (R00897, EC 2.5.1.47). Catalysed by cysteine synthase: JHW44_07435.

[Histidine biosynthesis, PRPP => histidine (module M00026, partly present)]
(1) 5-Phospho-alpha-D-ribose 1-diphosphate => 1-(5-Phospho-D-ribosyl)-ATP. 1-(5-Phospho-D-ribosyl)-ATP + Diphosphate <=> ATP + 5-Phospho-alpha-D-ribose 1-diphosphate (R01071, EC 2.4.2.17). Catalysed by ATP phosphoribosyltransferase: JHW44_09190; ATP phosphoribosyltransferase regulatory subunit: JHW44_09185.
(2) 1-(5-Phospho-D-ribosyl)-ATP => Phosphoribosyl-AMP. 1-(5-Phospho-D-ribosyl)-ATP + H2O <=> Phosphoribosyl-AMP + Diphosphate (R04035, EC 3.6.1.31). Catalysed by phosphoribosyl-ATP pyrophosphohydrolase: JHW44_04640.
(3) Phosphoribosyl-AMP => 5-(5-Phospho-D-ribosylaminoformimino)-1-(5-phosphoribosyl)-imidazole-4-carboxamide. Phosphoribosyl-AMP + H2O <=> 5-(5-Phospho-D-ribosylaminoformimino)-1-(5-phosphoribosyl)-imidazole-4-carboxamide (R04037, EC 3.5.4.19). Catalysed by phosphoribosyl-AMP cyclohydrolase: hisI (JHW44_07600).
(4) 5-(5-Phospho-D-ribosylaminoformimino)-1-(5-phosphoribosyl)-imidazole-4-carboxamide <=> N-(5'-Phospho-D-1'-ribulosylformimino)-5-amino-1-(5''-phospho-D-ribosyl)-4-imidazolecarboxamide (R04640, EC 5.3.1.16). Catalysed by phosphoribosylformimino-5-aminoimidazole carboxamide ribotide isomerase: hisA (JHW44_04650).
(5) N-(5'-Phospho-D-1'-ribulosylformimino)-5-amino-1-(5''-phospho-D-ribosyl)-4-imidazolecarboxamide => D-erythro-1-(Imidazol-4-yl)glycerol 3-phosphate. N-(5'-Phospho-D-1'-ribulosylformimino)-5-amino-1-(5''-phospho-D-ribosyl)-4-imidazolecarboxamide + L-Glutamine <=> D-erythro-1-(Imidazol-4-yl)glycerol 3-phosphate + 1-(5'-Phosphoribosyl)-5-amino-4-imidazolecarboxamide + L-Glutamate (R04558, EC 4.3.2.10). Catalysed by imidazole glycerol-phosphate synthase subunit HisF: hisF (JHW44_04645); imidazole glycerol-phosphate synthase subunit HisH: hisH (JHW44_08930).
(6) D-erythro-1-(Imidazol-4-yl)glycerol 3-phosphate => 3-(Imidazol-4-yl)-2-oxopropyl phosphate. D-erythro-1-(Imidazol-4-yl)glycerol 3-phosphate <=> 3-(Imidazol-4-yl)-2-oxopropyl phosphate + H2O (R03457, EC 4.2.1.19). Catalysed by imidazoleglycerol-phosphate dehydratase: hisB (JHW44_08925).
(7) 3-(Imidazol-4-yl)-2-oxopropyl phosphate => L-Histidinol phosphate. L-Histidinol phosphate + 2-Oxoglutarate <=> 3-(Imidazol-4-yl)-2-oxopropyl phosphate + L-Glutamate (R03243, EC 2.6.1.9). Catalysed by histidinol-phosphate aminotransferase: JHW44_06875, JHW44_12310, hisC (JHW44_15610).
(8) L-Histidinol phosphate => L-Histidinol. Reaction R03013. No gene is listed for this step.
(9) L-Histidinol => L-Histidinal. L-Histidinol + NAD+ <=> L-Histidinal + NADH + H+ (R03012, EC 1.1.1.23). Catalysed by histidinol dehydrogenase: hisD (JHW44_09240).
(10) L-Histidinal => L-Histidine. L-Histidinal + H2O + NAD+ <=> L-Histidine + NADH + H+ (R01163, EC 1.1.1.23). Catalysed by histidinol dehydrogenase: hisD.

[Methionine biosynthesis, aspartate => homoserine => methionine (module M00017, partly present)]
(1) L-Aspartate => 4-Phospho-L-aspartate. Reaction R00480 (JHW44_06525, JHW44_09430), as in step 1 of module M00016.
(2) 4-Phospho-L-aspartate => L-Aspartate 4-semialdehyde. Reaction R02291 (JHW44_00435), as in step 2 of module M00016.
(3) L-Aspartate 4-semialdehyde => L-Homoserine. L-Homoserine + NAD+ <=> L-Aspartate 4-semialdehyde + NADH + H+ (R01773, EC 1.1.1.3). Catalysed by homoserine dehydrogenase: JHW44_08570. Alternatively: L-Homoserine + NADP+ <=> L-Aspartate 4-semialdehyde + NADPH + H+ (R01775, EC 1.1.1.3). Catalysed by homoserine dehydrogenase: JHW44_08570.
(4) L-Homoserine => O-Succinyl-L-homoserine. Succinyl-CoA + L-Homoserine <=> CoA + O-Succinyl-L-homoserine (R01777, EC 2.3.1.46). Catalysed by homoserine O-succinyltransferase/O-acetyltransferase: JHW44_10420.
(5) O-Succinyl-L-homoserine => L-Cystathionine. Reaction R03260. No gene is listed for this step.
(6) From the product of step 3: L-Homoserine => O-Phospho-L-homoserine. Reaction R01771. No gene is listed for this step.
(7) O-Phospho-L-homoserine => L-Cystathionine. Reaction R13363. No gene is listed for this step.
(8) L-Cystathionine => L-Homocysteine. L-Cystathionine + H2O <=> L-Homocysteine + Ammonia + Pyruvate (R01286, EC 4.4.1.13). Catalysed by cysteine-S-conjugate beta-lyase: metC (JHW44_17625); cysteine-S-conjugate beta-lyase: JHW44_02515.
(9) L-Homocysteine => L-Methionine. 5-Methyltetrahydrofolate + L-Homocysteine <=> Tetrahydrofolate + L-Methionine (R00946, EC 2.1.1.13). Catalysed by 5-methyltetrahydrofolate--homocysteine methyltransferase: JHW44_07900, JHW44_10450, metH (JHW44_10455), bmt (JHW44_12115).

[Phenylalanine biosynthesis, chorismate => phenylpyruvate => phenylalanine (module M00024, partly present)]
(1) Chorismate <=> Prephenate (R01715, EC 5.4.99.5). Catalysed by chorismate mutase: JHW44_03845.
(2) Prephenate => Phenylpyruvate. Prephenate <=> Phenylpyruvate + H2O + CO2 (R01373, EC 4.2.1.51). Catalysed by prephenate dehydratase: JHW44_10005.
(3) Phenylpyruvate => L-Phenylalanine. L-Phenylalanine + 2-Oxoglutarate <=> Phenylpyruvate + L-Glutamate (R00694, EC 2.6.1.1, 2.6.1.9). Catalysed by aspartate aminotransferase: JHW44_11280, JHW44_15670, JHW44_16825; aspartate aminotransferase: JHW44_02090; histidinol-phosphate aminotransferase: JHW44_06875, JHW44_12310, hisC.

[Formaldehyde assimilation, ribulose monophosphate pathway (module M00345, partly present)]
(1) D-Ribulose 5-phosphate + Formaldehyde <=> D-arabino-Hex-3-ulose 6-phosphate. Reaction R05338. No gene is listed for this step.
(2) D-arabino-Hex-3-ulose 6-phosphate <=> D-Fructose 6-phosphate (R05339, EC 5.3.1.27). Catalysed by 6-phospho-3-hexuloisomerase: JHW44_14960.
(3) D-Fructose 6-phosphate <=> D-Fructose 1,6-bisphosphate. ATP + D-Fructose 6-phosphate <=> ADP + D-Fructose 1,6-bisphosphate (R00756, EC 2.7.1.11). Catalysed by 6-phosphofructokinase 2: JHW44_01340.
(4) D-Fructose 1,6-bisphosphate <=> D-Glyceraldehyde 3-phosphate. D-Fructose 1,6-bisphosphate <=> Glycerone phosphate + D-Glyceraldehyde 3-phosphate (R01068, EC 4.1.2.13). Catalysed by fructose-bisphosphate aldolase, class II: JHW44_06630, JHW44_18120; fructose-bisphosphate aldolase, class I: JHW44_08105.

[Isoleucine biosynthesis, pyruvate => 2-oxobutanoate (module M00535, partly present)]
(1) Pyruvate => (R)-2-Methylmalate. Reaction R07399. No gene is listed for this step.
(2) (R)-2-Methylmalate => 2-Methylmaleate. (R)-2-Methylmalate <=> 2-Methylmaleate + H2O (R03896, EC 4.2.1.35). Catalysed by 3-isopropylmalate/(R)-2-methylmalate dehydratase large subunit: leuC (JHW44_01620); 3-isopropylmalate/(R)-2-methylmalate dehydratase small subunit: leuD (JHW44_01610).
(3) 2-Methylmaleate => D-erythro-3-Methylmalate. 2-Methylmaleate + H2O <=> D-erythro-3-Methylmalate (R03898, EC 4.2.1.35). Catalysed by 3-isopropylmalate/(R)-2-methylmalate dehydratase large subunit: leuC; 3-isopropylmalate/(R)-2-methylmalate dehydratase small subunit: leuD.
(4) D-erythro-3-Methylmalate => 2-Oxobutanoate. 2-Oxobutanoate + CO2 + NADH + H+ <=> D-erythro-3-Methylmalate + NAD+ (R00994, EC 1.1.1.85). Catalysed by 3-isopropylmalate dehydrogenase: leuB (JHW44_00460), JHW44_14630.

[Further reactions]
N-Acetyl-L-citrulline => L-Citrulline. N-Acetyl-L-citrulline + H2O <=> Acetate + L-Citrulline (R09107, EC 3.5.1.16). Catalysed by acetylornithine deacetylase: argE.
L-Threonine => 2-Oxobutanoate. L-Threonine <=> 2-Oxobutanoate + Ammonia (R00996, EC 4.3.1.19). Catalysed by threonine dehydratase: ilvA (JHW44_02670), eutB (JHW44_09335).
L-Methionine => S-Adenosyl-L-methionine. Orthophosphate + Diphosphate + S-Adenosyl-L-methionine <=> ATP + L-Methionine + H2O (R00177, EC 2.5.1.6). Catalysed by S-adenosylmethionine synthetase: JHW44_07485.
S-Adenosyl-L-homocysteine => S-Ribosyl-L-homocysteine. S-Adenosyl-L-homocysteine + H2O <=> S-Ribosyl-L-homocysteine + Adenine (R00194, EC 3.2.2.9). Catalysed by adenosylhomocysteine nucleosidase: JHW44_12510.
L-Arginine => L-Ornithine + Urea. L-Arginine + H2O <=> L-Ornithine + Urea (R00551, EC 3.5.3.1). Catalysed by arginase: rocF (JHW44_02955), rocF (JHW44_15850).
O-Phospho-L-homoserine => L-Threonine. O-Phospho-L-homoserine + H2O <=> L-Threonine + Orthophosphate (R01466, EC 4.2.3.1). Catalysed by threonine synthase: JHW44_03750.
Prephenate => 3-(4-Hydroxyphenyl)pyruvate. Prephenate + NAD+ <=> 3-(4-Hydroxyphenyl)pyruvate + CO2 + NADH + H+ (R01728, EC 1.3.1.12). Catalysed by cyclohexadieny/prephenate dehydrogenase: JHW44_06870.
3-(4-Hydroxyphenyl)pyruvate => L-Tyrosine. L-Tyrosine + 2-Oxoglutarate <=> 3-(4-Hydroxyphenyl)pyruvate + L-Glutamate (R00734, EC 2.6.1.1, 2.6.1.9). Catalysed by aspartate aminotransferase: JHW44_11280, JHW44_15670, JHW44_16825; aspartate aminotransferase: JHW44_02090; histidinol-phosphate aminotransferase: JHW44_06875, JHW44_12310, hisC.
L-Arogenate => L-Tyrosine. L-Arogenate + NAD+ <=> L-Tyrosine + CO2 + NADH + H+ (R00732, EC 1.3.1.43). Catalysed by cyclohexadieny/prephenate dehydrogenase: JHW44_06870.
L-Arogenate => L-Phenylalanine. L-Arogenate <=> L-Phenylalanine + H2O + CO2 (R00691, EC 4.2.1.51). Catalysed by prephenate dehydratase: JHW44_10005.
D-Ribose 5-phosphate => 5-Phospho-alpha-D-ribose 1-diphosphate. ATP + D-Ribose 5-phosphate <=> AMP + 5-Phospho-alpha-D-ribose 1-diphosphate (R01049, EC 2.7.6.1). Catalysed by ribose-phosphate pyrophosphokinase: JHW44_10025.
L-Aspartate 4-semialdehyde => L-2,4-Diaminobutanoate. L-Glutamate + L-Aspartate 4-semialdehyde <=> 2-Oxoglutarate + L-2,4-Diaminobutanoate (R06977, EC 2.6.1.76). Catalysed by diaminobutyrate-2-oxoglutarate transaminase: ectB (JHW44_06535).
Pyruvate => Oxaloacetate. ATP + Pyruvate + HCO3- <=> ADP + Orthophosphate + Oxaloacetate (R00344, EC 6.4.1.1). Catalysed by pyruvate carboxylase: JHW44_05325.
3-Methyl-2-oxobutanoic acid => alpha-Isopropylmalate. alpha-Isopropylmalate + CoA <=> Acetyl-CoA + 3-Methyl-2-oxobutanoic acid + H2O (R01213, EC 2.3.3.13). Catalysed by 2-isopropylmalate synthase: JHW44_11680.
alpha-Isopropylmalate => (2R,3S)-3-Isopropylmalate. (2R,3S)-3-Isopropylmalate <=> alpha-Isopropylmalate (R10170, EC 4.2.1.33). Catalysed by 3-isopropylmalate/(R)-2-methylmalate dehydratase large subunit: leuC; 3-isopropylmalate/(R)-2-methylmalate dehydratase small subunit: leuD.
(2R,3S)-3-Isopropylmalate => 4-Methyl-2-oxopentanoate. (2R,3S)-3-Isopropylmalate + NAD+ <=> 4-Methyl-2-oxopentanoate + CO2 + NADH + H+ (R10052, EC 1.1.1.85). Catalysed by 3-isopropylmalate dehydrogenase: leuB, JHW44_14630.
L-Aspartate <=> Oxaloacetate. L-Aspartate + 2-Oxoglutarate <=> Oxaloacetate + L-Glutamate (R00355, EC 2.6.1.1). Catalysed by aspartate aminotransferase: JHW44_11280, JHW44_15670, JHW44_16825; aspartate aminotransferase: JHW44_02090.
L-Glutamate => L-Glutamine. ATP + L-Glutamate + Ammonia <=> ADP + Orthophosphate + L-Glutamine (R00253, EC 6.3.1.2). Catalysed by glutamine synthetase: JHW44_03300, glnA (JHW44_05695), JHW44_08260, JHW44_13695.
L-Glutamine => L-Glutamate. 2 L-Glutamate + NADP+ <=> L-Glutamine + 2-Oxoglutarate + NADPH + H+ (R00114, EC 1.4.1.13). Catalysed by glutamate synthase (NADPH) large chain: gltB (JHW44_12790); glutamate synthase (NADPH) small chain: JHW44_12780.
L-Threonine <=> Glycine. L-Threonine <=> Glycine + Acetaldehyde (R00751, EC 4.1.2.48). Catalysed by threonine aldolase: JHW44_08430.
Glycine <=> L-Serine. 5,10-Methylenetetrahydrofolate + Glycine + H2O <=> Tetrahydrofolate + L-Serine (R00945, EC 2.1.2.1). Catalysed by glycine hydroxymethyltransferase: JHW44_09545, JHW44_14460.
L-Serine => Pyruvate. L-Serine <=> Pyruvate + Ammonia (R00220, EC 4.3.1.17, 4.3.1.19). Catalysed by L-serine dehydratase: JHW44_05155, JHW44_14465; threonine dehydratase: ilvA, eutB.
L-Ornithine => L-Proline. L-Ornithine <=> L-Proline + Ammonia (R00671, EC 4.3.1.12). Catalysed by ornithine cyclodeaminase: JHW44_01195, JHW44_15845.
(S)-1-Pyrroline-5-carboxylate => L-Proline. L-Proline + NAD+ <=> (S)-1-Pyrroline-5-carboxylate + NADH + H+ (R01248, EC 1.5.1.2). Catalysed by pyrroline-5-carboxylate reductase: JHW44_03335, proC.
O-Phospho-L-serine => L-Cysteine. O-Phospho-L-serine + Hydrogen sulfide <=> L-Cysteine + Orthophosphate (R07274, EC 2.5.1.47). Catalysed by cysteine synthase: JHW44_07435.
L-Phenylalanine => L-Tyrosine. Tetrahydrobiopterin + L-Phenylalanine + Oxygen <=> Dihydrobiopterin + L-Tyrosine + H2O (R01795, EC 1.14.16.1). Catalysed by phenylalanine-4-hydroxylase: phhA (JHW44_12480).
L-Histidinol => L-Histidine. L-Histidinol + 2 NAD+ + H2O <=> L-Histidine + 2 NADH + 2 H+ (R01158, EC 1.1.1.23). Catalysed by histidinol dehydrogenase: hisD.
L-Leucine <=> 4-Methyl-2-oxopentanoate. L-Leucine + 2-Oxoglutarate <=> 4-Methyl-2-oxopentanoate + L-Glutamate (R01090, EC 2.6.1.42). Catalysed by branched-chain amino acid aminotransferase: JHW44_12715, JHW44_18835.

[Modules complete in this genome]
Valine/isoleucine biosynthesis, pyruvate => valine / 2-oxobutanoate => isoleucine (M00019)
Serine biosynthesis, glycerate-3P => serine (M00020)
Cysteine biosynthesis, serine => cysteine (M00021)
Shikimate pathway, phosphoenolpyruvate + erythrose-4P => chorismate (M00022)
Tryptophan biosynthesis, chorismate => tryptophan (M00023)
Ornithine biosynthesis, glutamate => ornithine (M00028)
Ectoine biosynthesis, aspartate => ectoine (M00033)
Citrate cycle, first carbon oxidation, oxaloacetate => 2-oxoglutarate (M00010)
Glycolysis, core module involving three-carbon compounds (M00002)
PRPP biosynthesis, ribose-5P => PRPP (M00005)
Pentose phosphate pathway, non-oxidative phase, fructose-6P => ribose-5P (M00007)
Proline biosynthesis, glutamate => proline (M00015)
Lysine biosynthesis, succinyl-DAP pathway, aspartate => lysine (M00016)
Isoleucine biosynthesis, threonine => 2-oxobutanoate => isoleucine (M00570)
Leucine biosynthesis, 2-oxoisovalerate => 2-oxoisocaproate (M00432)
Arginine biosynthesis, ornithine => arginine (M00844)
